One subsystem of Paracoccus_MinimalMedia_exchanges (Riemer1818/cattlelyst_models_2021), a genome-scale metabolic model of Paracoccus denitrificans: 8 reactions and 27 genes.
The model file names no subsystems; reactions are grouped by the subsystem or pathway that their identifiers have in BiGG, VMH, KEGG or MetaCyc, so a group may be only a fragment of its pathway.

1. N-Acetyl-beta-alanine amidohydrolase, EC 3.5.1.21
   H2O + N-Acetyl-beta-alanine ⇌ Acetate + beta-Alanine  (cytosol_0)
   Genes: fig|266.10.peg.2407

2. 3 aminopropanal NAD plus oxidoreductase, EC 1.2.1.-, 1.2.1.19, 1.2.1.3
   NADH + 2 H+ + beta-Alanine ⇌ H2O + NAD + 3-Aminopropanal  (cytosol_0)
   Genes: fig|266.10.peg.2948 or fig|266.10.peg.3490 or fig|266.10.peg.3311 or fig|266.10.peg.3341 or fig|266.10.peg.5146 or fig|266.10.peg.1969 or fig|266.10.peg.4766 or fig|266.10.peg.4578 or fig|266.10.peg.1162 or fig|266.10.peg.1645 or fig|266.10.peg.157 or fig|266.10.peg.4902 or fig|266.10.peg.3106 or fig|266.10.peg.3242

3. Pantoate beta alanine ligase AMP forming, EC 6.3.2.1
   ATP + beta-Alanine + Pantoate → PPi + AMP + 2 H+ + PAN  (cytosol_0)
   Genes: fig|266.10.peg.3940

4. beta-alanine:2-oxoglutarate aminotransferase, EC 2.6.1.19, 2.6.1.55
   2-Oxoglutarate + beta-Alanine ⇌ L-Glutamate + 3-Oxopropanoate  (cytosol_0)

5. 3 Oxopropanoate NAD plus oxidoreductase decarboxylating CoA acetylating, EC 1.2.1.18, 1.2.1.27
   NAD + CoA + 3-Oxopropanoate ⇌ NADH + CO2 + Acetyl-CoA  (cytosol_0)
   Genes: fig|266.10.peg.3637

6. rxn02261, EC 3.1.2.4
   CoA + 2 H+ + Hydracrylic acid ⇌ H2O + 3-Hydroxypropanoyl-CoA  (cytosol_0)
   Genes: fig|266.10.peg.3639

7. 3-Hydroxypropionyl-CoA hydro-lyase, EC 4.2.1.116, 4.2.1.17
   3-Hydroxypropanoyl-CoA ⇌ H2O + Acrylyl-CoA  (cytosol_0)
   Genes: fig|266.10.peg.3361 or fig|266.10.peg.255 or fig|266.10.peg.657 or fig|266.10.peg.2053 or fig|266.10.peg.2321 or fig|266.10.peg.2924 or fig|266.10.peg.3257 or fig|266.10.peg.1388

8. beta alanyl CoA ammonia lyase acryloyl CoA forming, EC 4.3.1.6
   beta-Alanyl-CoA ⇌ NH3 + Acrylyl-CoA  (cytosol_0)
   Genes: fig|266.10.peg.2702

Genes: fig|266.10.peg.3637, fig|266.10.peg.2407, fig|266.10.peg.3639, fig|266.10.peg.3361, fig|266.10.peg.255, fig|266.10.peg.657, fig|266.10.peg.2053, fig|266.10.peg.2321, fig|266.10.peg.2924, fig|266.10.peg.3257, fig|266.10.peg.1388, fig|266.10.peg.2702, fig|266.10.peg.2948, fig|266.10.peg.3490, fig|266.10.peg.3311, fig|266.10.peg.3341, fig|266.10.peg.5146, fig|266.10.peg.1969, fig|266.10.peg.4766, fig|266.10.peg.4578, fig|266.10.peg.1162, fig|266.10.peg.1645, fig|266.10.peg.157, fig|266.10.peg.4902, fig|266.10.peg.3106, fig|266.10.peg.3242, fig|266.10.peg.3940

Subsystem: beta-Alanine metabolism